One subsystem of 355276.3 (emmamglass/PATHGENN), a genome-scale metabolic model of Leptospira borgpetersenii serovar Hardjo-bovis str. L550: 3 reactions and 4 genes.
The model file names no subsystems; reactions are grouped by the subsystem or pathway that their identifiers have in BiGG, VMH, KEGG or MetaCyc, so a group may be only a fragment of its pathway.
The model names genes by KEGG entries, such as chrs:EAG08_13690. These are probably homologs, not this organism's own genes.

1. S-Adenosyl-L-Methionine:Caffeoyl-Coa 3-O-Methyltransferase, EC 2.1.1.104
   5-Hydroxyferuloyl-CoA + S-Adenosyl-L-methionine ⇌ Sinapoyl-CoA + S-Adenosyl-homocysteine + H+  (cytosol)
   Genes: chrs:EAG08_13690 or npu:Npun_R3683

2. phenylacrylic acid decarboxylase, EC 4.1.1.-
   4-Coumarate + H+ → 4-Vinylphenol + CO2  (cytosol)
   Genes: din:Selin_2041 or lbj:LBJ_1291

3. rxn02415, EC 4.1.1.-
   Caffeate + H+ → 3,4-Dihydroxystyrene + CO2  (cytosol)
   Genes: din:Selin_2041 or lbj:LBJ_1291

Genes: chrs:EAG08_13690, npu:Npun_R3683, din:Selin_2041, lbj:LBJ_1291

Subsystem: Phenylpropanoid biosynthesis